Arginine Biosynthesis extended|Arginine Biosynthesis in an organism or community that the file does not name
Subsystem of MEint3864Balanced (celawson87/reverseEcology), a genome-scale metabolic model of an organism or community that the file does not name. It holds 6 reactions and 6 genes.

reaction | equation | compartment | EC | gene rule | PMID
rxn01434: L-Citrulline:L-aspartate ligase (AMP-forming) | ATP + L-Aspartate + Citrulline <-> L-Argininosuccinate + AMP + PPi | cytoplasm | 6.3.4.5 | kb|g.236119.CDS.62 | -
rxn00802: N-(L-Argininosuccinate) arginie-lyase | L-Argininosuccinate <-> Fumarate + L-Arginine | cytoplasm | 4.3.2.1 | kb|g.236119.CDS.458 | -
rxn00192: Acetyl-CoA:L-glutamate N-acetyltransferase | Acetyl-CoA + L-Glutamate -> CoA + H+ + N-Acetyl-L-glutamate | cytoplasm | 2.3.1.1 | kb|g.236119.CDS.454 or kb|g.236119.CDS.371 | -
rxn01636: N2-Acetyl-L-ornithine:L-glutamate N-acetyltransferase | L-Glutamate + N-Acetylornithine <-> N-Acetyl-L-glutamate + Ornithine | cytoplasm | 2.3.1.35 | kb|g.236119.CDS.454 | -
rxn01917: ATP:N-acetyl-L-glutamate 5-phosphotransferase | H+ + ATP + N-Acetyl-L-glutamate <-> ADP + n-acetylglutamyl-phosphate | cytoplasm | 2.7.2.8 | kb|g.236119.CDS.455 | -
rxn02465: N-Acetyl-L-glutamate-5-semialdehyde:NADP+ 5-oxidoreductase | Phosphate + NADP + 2-Acetamido-5-oxopentanoate -> NADPH + n-acetylglutamyl-phosphate | cytoplasm | 1.2.1.38 | kb|g.236119.CDS.453 | -